47715.1833 (emmamglass/ProbioticsAndWomensHealth): Aminobenzoate degradation
Organism: Lacticaseibacillus rhamnosus
9 reactions and 12 genes.
The model file names no subsystems; reactions are grouped by the subsystem or pathway that their identifiers have in BiGG, VMH, KEGG or MetaCyc, so a group may be only a fragment of its pathway.
The model names genes by KEGG entries, such as pstg:E8M01_18255. These are probably homologs, not this organism's own genes.

1. rxn07541, EC 1.7.1.-
   o-Nitrobenzoate + 2 NADPH + 2 H+ ⇌ o-Hydroxylaminobenzoate + 2 NADP + H2O  (cytosol)
   Genes: ag:BAF56676

2. vanillin:NAD oxidoreductase, EC 1.2.1.67
   Vanillin + H2O + NAD ⇌ Vanillate + NADH + 2 H+  (cytosol)
   Genes: pstg:E8M01_18255 or phr:C6569_00880

3. (S)-2-Hydroxy-2-Phenylacetate:Acceptor 2-Oxidoreductase, EC 1.1.99.31
   (S)-Mandelate + FMN ⇌ Benzoylformate + FMNH2  (cytosol)
   Genes: bhm:D558_0941

4. Acylamide aminohydrolase, EC 3.5.1.4
   Benzamide + H2O → NH3 + Benzoate  (cytosol)
   Genes: vei:Veis_0353 or lagg:B0E33_10030 or lro:LOCK900_2254

5. 4-Hydroxybenzoate Carboxy-Lyase (Phenol-Forming), EC 4.1.1.61
   4-Hydroxybenzoate + H+ → Phenol + CO2  (cytosol)
   Genes: sle:sle_04270

6. nitrosobenzene:NADP+ oxidoreductase, EC 1.7.1.-
   Nitrobenzol + NADPH + H+ ⇌ Nitrosobenzene + H2O + NADP  (cytosol)
   Genes: ag:AAK26512

7. hydroxylaminobenzene:NADP+ oxidoreductase, EC 1.7.1.-
   NADPH + H+ + Nitrosobenzene ⇌ N-Hydroxyarylamine + NADP  (cytosol)
   Genes: ag:AAK26512

8. 4-Nitrophenylphosphatase, EC 3.1.3.1, 3.1.3.2, 3.1.3.41
   4-Nitrophenyl phosphate + H2O ⇌ PNP + Phosphate  (cytosol)
   Genes: hli:HLI_17305 or lrh:LGG_00806

9. Benzoyl phosphate phosphohydrolase, EC 3.6.1.7
   Benzoyl phosphate + H2O → Phosphate + H+ + Benzoate  (cytosol)
   Genes: lrl:LC705_01706

Genes: ag:BAF56676, pstg:E8M01_18255, phr:C6569_00880, bhm:D558_0941, vei:Veis_0353, lagg:B0E33_10030, lro:LOCK900_2254, sle:sle_04270, ag:AAK26512, hli:HLI_17305, lrh:LGG_00806, lrl:LC705_01706